AGORA2 Escherichia coli DEC10A: Cholesterol metabolism
Organism: Escherichia coli DEC10A
4 reactions and 4 genes.

reaction | equation | compartment | EC | gene rule | PMID
Dimethylallyltranstransferase | Dimethylallyl diphosphate + Isopentenyl diphosphate -> Geranyl diphosphate + Diphosphate | cytosol | 2.5.1.1 | unknown genes and BD17_RS20755 and (WP_000347235.1 or BD17_RS02715) | -
Geranyltranstransferase | Geranyl diphosphate + Isopentenyl diphosphate -> Farnesyl diphosphate + Diphosphate | cytosol | 2.5.1.10 | unknown genes and (BD17_RS02715 or WP_000347235.1) and BD17_RS20755) or (BD17_RS02715 or WP_000347235.1) | -
Farnesyltranstransferase | Farnesyl diphosphate + Isopentenyl diphosphate -> 2-trans,6-trans,10-trans-geranylgeranyl diphosphate(3-) + Diphosphate | cytosol | 2.5.1.29 | BD17_RS20755 | -
Farnesyltranstransferase (Trans, Trans, Cis-Geranylgeranyl Diphosphate-Generating) | Farnesyl diphosphate + Isopentenyl diphosphate -> Diphosphate + trans,trans,cis-Geranylgeranyl diphosphate | cytosol | 2.5.1.- | BD17_RS01570 | -